One subsystem of Clostridium_15 (cgj-tang/MAMBO_MCMC_run), a genome-scale metabolic model of an organism or community that the file does not name: 4 reactions and 8 genes.
The model file names no subsystems; reactions are grouped by the subsystem or pathway that their identifiers have in BiGG, VMH, KEGG or MetaCyc, so a group may be only a fragment of its pathway.

1. Butanoyl-CoA:(acceptor) 2,3-oxidoreductase, EC 1.3.1.44, 1.3.8.1
   NADH + H+ + Crotonyl-CoA -> NAD + Butyryl-CoA  (cytosol_0)
   Genes: (kb|g.376.peg.860) or (kb|g.376.peg.2428) or (kb|g.376.peg.1623) or (kb|g.376.peg.2275) or (kb|g.376.peg.1957) or (kb|g.376.peg.1001)

2. L-Lysine 2,3-aminomutase, EC 5.4.3.2
   L-Lysine <-> L-beta-Lysine  (cytosol_0)
   Genes: kb|g.376.peg.2419

3. L-Lysine carboxy-lyase, EC 4.1.1.18
   L-Lysine + H+ -> CO2 + Cadaverine  (cytosol_0)
   Genes: kb|g.376.peg.1330

4. 6-Amino-2-oxohexanoate cyclation
   2-Oxo-6-aminocaproate -> H2O + H+ + delta1-Piperideine-2-carboxylate  (cytosol_0)
   Genes: unknown gene

Genes: kb|g.376.peg.860, kb|g.376.peg.2428, kb|g.376.peg.1623, kb|g.376.peg.2275, kb|g.376.peg.1957, kb|g.376.peg.1001, kb|g.376.peg.2419, kb|g.376.peg.1330

Subsystem: Lysine degradation